One subsystem of Lactobacillus animalis strain P38 (Tjmoutinho/Lactobacillus), a genome-scale metabolic model of Ligilactobacillus animalis: 6 reactions and 5 genes.
The model file names no subsystems; reactions are grouped by the subsystem or pathway that their identifiers have in BiGG, VMH, KEGG or MetaCyc, so a group may be only a fragment of its pathway.

1. chenodeoxycholoyltaurine amidohydrolase, EC 3.5.1.24, 3.5.1.74
   H2O + Taurochenodeoxycholate <-> Taurine + Chenodiol  (cytosol)
   Genes: 1605_._14_._peg_._1273 or 1605_._14_._peg_._1518 or 1605_._14_._peg_._1543

2. Taurocholate amidohydrolase, EC 3.5.1.24
   H2O + Taurocholate <-> Taurine + Cholate  (cytosol)
   Genes: 1605_._14_._peg_._1273 or 1605_._14_._peg_._1518 or 1605_._14_._peg_._1543

3. Glycocholate amidohydrolase, EC 3.5.1.24
   H2O + Glycocholate <-> Glycine + Cholate  (cytosol)
   Genes: 1605_._14_._peg_._1273 or 1605_._14_._peg_._1518 or 1605_._14_._peg_._1543

4. Glycochenodeoxycholate amidohydrolase, EC 3.5.1.24
   H2O + Glycochenodeoxycholate <-> Glycine + Chenodiol  (cytosol)
   Genes: 1605_._14_._peg_._1273 or 1605_._14_._peg_._1518 or 1605_._14_._peg_._1543

5. 3alpha,7alpha,12alpha-trihydroxy-5beta-cholanoyl-CoA:propanoyl-CoA C-acyltransferase, EC 2.3.1.176
   Propionyl-CoA + Choloyl-CoA <-> CoA + 3alpha,7alpha,12alpha-Trihydroxy-5beta-24-oxocholestanoyl-CoA  (cytosol)
   Genes: 1605_._14_._peg_._1326 or 1605_._14_._peg_._338

6. Propanoyl-CoA:acetyl-CoA C-acyltransferase, EC 2.3.1.176
   Propionyl-CoA + Chenodeoxycholoyl-CoA <-> CoA + 3alpha,7alpha-Dihydroxy-5beta-24-oxocholestanoyl-CoA  (cytosol)
   Genes: 1605_._14_._peg_._1326 or 1605_._14_._peg_._338

Subsystem: Primary bile acid biosynthesis